filtered-Reactions.tbl (DriesClose/Validation-PaRMMoSaHN): succinate fermentation to butanoate
Organism: an organism or community that the file does not name
10 reactions and 10 genes.

reaction | equation | compartment | EC | gene rule | PMID
4-Hydroxybutanoate:NAD+ oxidoreductase | NAD + 4-Hydroxybutanoate <-> H+ + NADH + 4-Oxobutanoate | cytosol | 1.1.1.61 | NOEMGP_13175 or NOEMGP_21940 | -
succinate-semialdehyde:NADP+ oxidoreductase (CoA-acylating) | H+ + NADPH + Succinyl-CoA <-> NADP + CoA + 4-Oxobutanoate | cytosol | 1.2.1.76 | NOEMGP_11310 or NOEMGP_12045 or NOEMGP_12995 | -
4-hydroxybutanoyl-CoA hydro-lyase | 4-Hydroxybutyryl-CoA -> H2O + 3-Butenoyl-CoA | cytosol | 4.2.1.120 | NOEMGP_21965 | -
4-hydroxybutanoyl-CoA dehydratase | 4-Hydroxybutyryl-CoA -> H2O + Crotonyl-CoA | cytosol | 4.2.1.120 | NOEMGP_21965 | -
Butyryl-CoA dehydrogenase (Etf complex) | 2 NADH + Crotonyl-CoA + 2 Oxidizedferredoxin -> 2 NAD + Butyryl-CoA + 2 Reducedferredoxin | cytosol | 1.3.1.109 | NOEMGP_09925 or NOEMGP_10620 or NOEMGP_10705 | -
Butanoyl-CoA:acetate CoA-transferase | Acetate + Butyryl-CoA <-> Acetyl-CoA + Butyrate | cytosol | 2.8.3.1, 2.8.3.8 | NOEMGP_10680 | -
Acetoacetyl-CoA:acetate CoA-transferase | Acetoacetyl-CoA + Acetate <-> Acetyl-CoA + Acetoacetate | cytosol | 2.8.3.1, 2.8.3.8 | NOEMGP_10680 | -
3-hydroxy-5-oxohexanoyl-CoA:acetate CoA-transferase | H+ + Acetyl-CoA + 3-Hydroxy-5-oxohexanoate <-> Acetate + 3-Hydroxy-5-oxohexanoyl-CoA | cytosol | 2.8.3.1, 2.8.3.8 | NOEMGP_10680 | -
Acyl-CoA:acetate CoA-transferase | Acetate + Acyl-CoA -> H+ + Acetyl-CoA + Alkanate | cytosol | 2.8.3.1, 2.8.3.8 | NOEMGP_10680 | -
Acetyl-CoA:hexanoate-CoA transferase | Acetyl-CoA + Hexanoate <-> Acetate + Hexanoyl-CoA | cytosol | 2.8.3.1, 2.8.3.8 | NOEMGP_10680 | -